bin19.mdl (vicru93/Community-scale-metabolic-modelling-in-AD): Arginine and proline metabolism
Organism: an organism or community that the file does not name
17 reactions and 17 genes.
The model file names no subsystems; reactions are grouped by the subsystem or pathway that their identifiers have in BiGG, VMH, KEGG or MetaCyc, so a group may be only a fragment of its pathway.

1. ATP:L-glutamate 5-phosphotransferase (rxn00179_c0), EC 2.7.2.11
   ATP + L-Glutamate -> ADP + L-Glutamyl 5-phosphate  (cytosol)
   Genes: bin19.fa_assembly.RAST.CDS.720

2. L-glutamate-5-semialdehyde:NADP+ 5-oxidoreductase (phosphorylating) (rxn02373_c0), EC 1.2.1.41
   NADPH + H+ + L-Glutamyl 5-phosphate -> NADP + Phosphate + L-Glutamate5-semialdehyde  (cytosol)
   Genes: bin19.fa_assembly.RAST.CDS.721_mRNA and bin19.fa_assembly.RAST.CDS.721

3. L-glutamate 5-semialdehyde dehydratase (spontaneous) (rxn02374_c0)
   L-Glutamate5-semialdehyde -> H2O + H+ + 1-Pyrroline-5-carboxylate  (cytosol)

4. L-Proline:NADP+ 5-oxidoreductase (rxn00931_c0), EC 1.5.1.2
   NADPH + 2 H+ + 1-Pyrroline-5-carboxylate -> NADP + L-Proline  (cytosol)

5. carbamoyl-phosphate:N2-succinyl-L-ornithine carbamoyltransferase (rxn14372_c0), EC 2.1.3.11
   H+ + Carbamoylphosphate + N2-Succinyl-L-ornithine -> Phosphate + N-Succinyl-L-citrulline  (cytosol)
   Genes: bin19.fa_assembly.RAST.CDS.722 and bin19.fa_assembly.RAST.CDS.722_mRNA

6. N-acetyl-L-citrulline amidohydrolase (rxn15972_c0), EC 3.5.1.16
   H2O + N-Acetyl-L-citrulline <-> Acetate + Citrulline  (cytosol)
   Genes: bin19.fa_assembly.RAST.CDS.105_mRNA and bin19.fa_assembly.RAST.CDS.884_mRNA and bin19.fa_assembly.RAST.CDS.884 and bin19.fa_assembly.RAST.CDS.105

7. N2-Acetyl-L-ornithine amidohydrolase (rxn00469_c0), EC 3.5.1.14, 3.5.1.16
   H2O + N-Acetylornithine <-> Acetate + Ornithine  (cytosol)
   Genes: bin19.fa_assembly.RAST.CDS.105_mRNA and bin19.fa_assembly.RAST.CDS.884_mRNA and bin19.fa_assembly.RAST.CDS.884 and bin19.fa_assembly.RAST.CDS.105

8. Carbamoyl-phosphate:L-ornithine carbamoyltransferase (rxn01019_c0), EC 2.1.3.3
   Ornithine + Carbamoylphosphate -> Phosphate + H+ + Citrulline  (cytosol)
   Genes: bin19.fa_assembly.RAST.CDS.799_mRNA and bin19.fa_assembly.RAST.CDS.799

9. L-ornithine carboxy-lyase (putrescine-forming) (rxn00470_c0), EC 4.1.1.17
   Ornithine + H+ -> CO2 + Putrescine  (cytosol)

10. acetyl-CoA:putrescine N-acetyltransferase (rxn00855_c0), EC 2.3.1.57
   Acetyl-CoA + Putrescine -> CoA + H+ + N-Acetylputrescine  (cytosol)
   Genes: bin19.fa_assembly.RAST.CDS.901 and bin19.fa_assembly.RAST.CDS.901_mRNA

11. carboxyspermidine carboxy-lyase (spermidine-forming) (rxn15949_c0), EC 4.1.1.-, 4.1.1.96
   H+ + (2S)-2-amino-5-[(3-aminopropyl)amino]pentanoate -> CO2 + Spermidine  (cytosol)
   Genes: bin19.fa_assembly.RAST.CDS.759 and bin19.fa_assembly.RAST.CDS.759_mRNA

12. Spermidine acetyltransferase (N8) (rxn09265_c0), EC 2.3.1.57
   Acetyl-CoA + Spermidine -> CoA + H+ + N8-Acetylspermidine  (cytosol)
   Genes: bin19.fa_assembly.RAST.CDS.901 and bin19.fa_assembly.RAST.CDS.901_mRNA

13. rxn05129 (rxn05129_c0)
   Phosphocreatine -> Phosphate + Creatinine  (cytosol)

14. N-acetyl-L-glutamate-5-semialdehyde:NADP+ 5-oxidoreductase (phosphrylating) (rxn02465_c0), EC 1.2.1.38
   NADPH + H+ + n-acetylglutamyl-phosphate -> NADP + Phosphate + 2-Acetamido-5-oxopentanoate  (cytosol)
   Genes: bin19.fa_assembly.RAST.CDS.420_mRNA and bin19.fa_assembly.RAST.CDS.420

15. N2-Acetyl-L-ornithine:2-oxoglutarate aminotransferase (rxn01637_c0), EC 2.6.1.11
   L-Glutamate + 2-Acetamido-5-oxopentanoate -> 2-Oxoglutarate + N-Acetylornithine  (cytosol)

16. N2-Acetyl-L-ornithine:L-glutamate N-acetyltransferase (rxn01636_c0), EC 2.3.1.35
   L-Glutamate + N-Acetylornithine -> N-Acetyl-L-glutamate + Ornithine  (cytosol)

17. ATP:N-acetyl-L-glutamate 5-phosphotransferase (rxn01917_c0), EC 2.7.2.8
   ATP + N-Acetyl-L-glutamate -> ADP + n-acetylglutamyl-phosphate  (cytosol)